E. coli pgi21h (JBEI/jqmm): Pyruvate Metabolism
Organism: Escherichia coli str. K-12 substr. MG1655
7 reactions and 21 genes.

1. Acetate kinase, EC 2.7.2.1, 2.7.2.15
   Acetate + ATP ⇌ Acetyl phosphate + ADP  (cytosol)
   Genes: ackA [b2296] or purT [b1849] or tdcD [b3115]

2. Phosphotransacetylase, EC 2.3.1.8
   Acetyl CoA + Phosphate ⇌ Acetyl phosphate + Coenzyme A  (cytosol)
   Genes: pta [b2297] or eutD [b2458]

3. Acetyl-CoA synthetase, EC 6.2.1.1
   Acetate + ATP + Coenzyme A → Acetyl CoA + AMP + Diphosphate  (cytosol)
   Genes: acs [b4069]

4. Acetaldehyde dehydrogenase
   Acetyl CoA + 2 H + 2 Nicotinamide adenine dinucleotide reduced ⇌ Coenzyme A + Ethanol + 2 Nicotinamide adenine dinucleotide  (cytosol)
   Genes: adhE [b1241]

5. D-lactate dehydrogenase, EC 1.1.1.28
   D Lactate + Nicotinamide adenine dinucleotide ⇌ H + Nicotinamide adenine dinucleotide reduced + Pyruvate  (cytosol)
   Genes: dld [b2133] or ldhA [b1380]

6. Pyruvate formate lyase, EC 2.3.1.54
   Coenzyme A + Pyruvate → Acetyl CoA + Formate  (cytosol)
   Genes: (pflD [b3951] and pflC [b3952]) or tdcE [b3114] or (pflA [b0902] and pflB [b0903])

7. Formate-hydrogen lyase
   Formate + H → CO2 + H2  (cytosol)
   Genes: fdhF [b4079] and (hycG [b2719] and hycF [b2720] and hycE [b2721] and hycD [b2722] and hycC [b2723] and hycB [b2724])

Genes: ackA, purT, tdcD, acs, adhE, fdhF, hycG, hycF, hycE, hycD, hycC, hycB, dld, ldhA, pflD, pflC, tdcE, pflA, pflB, pta, eutD